A KEGG organism pathway
Organism: Frateuria edaphi (Prokaryotes > Bacteria > other Gammaproteobacteria > Frateuria) (part 6 of 7)
Projected from a reference pathway through KEGG orthologs, so not all of it need apply to this organism.

Further reactions
* AMP <=> Adenine. AMP + Diphosphate <=> Adenine + 5-Phospho-alpha-D-ribose 1-diphosphate (R00190, EC 2.4.2.7). Catalysed by adenine phosphoribosyltransferase: LQ772_02555.
* ATP <=> AMP. ATP + H2O <=> AMP + Diphosphate (R00087, EC 3.6.1.9). Catalysed by nucleoside triphosphate diphosphatase: mazG.
* ATP <=> 3',5'-Cyclic AMP. ATP <=> 3',5'-Cyclic AMP + Diphosphate (R00089, EC 4.6.1.1). Catalysed by adenylate cyclase: LQ772_11525.
* dATP <=> dADP. dATP + Pyruvate <=> dADP + Phosphoenolpyruvate (R01138, EC 2.7.1.40). Catalysed by pyruvate kinase: pyk.
* dADP <=> dAMP. ATP + dAMP <=> ADP + dADP (R01547, EC 2.7.4.3). Catalysed by adenylate kinase: LQ772_14485.
* dAMP <=> Deoxyadenosine. dAMP + H2O <=> Deoxyadenosine + Orthophosphate (R02088, EC 3.1.3.5). Catalysed by 5'-nucleotidase: LQ772_10225; 5'/3'-nucleotidase: surE.
* Methanethiol <=> Dimethyl sulfide. S-Adenosyl-L-methionine + Methanethiol <=> S-Adenosyl-L-homocysteine + Dimethyl sulfide (R11546, EC 2.1.1.334). Catalysed by methanethiol S-methyltransferase: LQ772_14875.
* L-Methionine <=> L-Methionine S-oxide. L-Methionine + Thioredoxin disulfide + H2O <=> L-Methionine S-oxide + Thioredoxin (R02025, EC 1.8.4.14). Catalysed by L-methionine (R)-S-oxide reductase: LQ772_00685.
* Cob(I)yrinate a,c diamide <=> Adenosyl cobyrinate a,c diamide. Cob(I)yrinate a,c diamide + ATP <=> Adenosyl cobyrinate a,c diamide + Triphosphate (R05220, EC 2.5.1.17). Catalysed by cob(I)alamin adenosyltransferase: LQ772_02170.
* 1-(5'-Phosphoribosyl)-5-amino-4-imidazolecarboxamide <=> 5-Amino-4-imidazolecarboxyamide. 1-(5'-Phosphoribosyl)-5-amino-4-imidazolecarboxamide + Diphosphate <=> 5-Amino-4-imidazolecarboxyamide + 5-Phospho-alpha-D-ribose 1-diphosphate (R04378, EC 2.4.2.7). Catalysed by adenine phosphoribosyltransferase: LQ772_02555.
* IMP <=> Hypoxanthine. IMP + Diphosphate <=> Hypoxanthine + 5-Phospho-alpha-D-ribose 1-diphosphate (R01132, EC 2.4.2.8). Catalysed by hypoxanthine phosphoribosyltransferase: LQ772_09050.
* Dimethylallyl diphosphate <=> tRNA containing 6-isopentenyladenosine. Dimethylallyl diphosphate + tRNA adenine <=> Diphosphate + tRNA containing 6-isopentenyladenosine (R01122, EC 2.5.1.75). Catalysed by tRNA dimethylallyltransferase: miaA (LQ772_10650).
* 3-Methyl-2-oxobutanoic acid <=> L-Valine. L-Valine + Pyruvate <=> 3-Methyl-2-oxobutanoic acid + L-Alanine (R01215, EC 2.6.1.66). Catalysed by alanine-synthesizing transaminase: LQ772_00850.
* 3-Methyl-2-oxobutanoic acid <=> L-Valine. L-Valine + H2O + NAD+ <=> 3-Methyl-2-oxobutanoic acid + Ammonia + NADH + H+ (R01434, EC 1.4.1.9). Catalysed by leucine dehydrogenase: LQ772_11740.
* 3-Methyl-2-oxobutanoic acid <=> [Dihydrolipoyllysine-residue (2-methylpropanoyl)transferase] S-(2-methylpropanoyl)dihydrolipoyllysine. 3-Methyl-2-oxobutanoic acid + Enzyme N6-(lipoyl)lysine <=> [Dihydrolipoyllysine-residue (2-methylpropanoyl)transferase] S-(2-methylpropanoyl)dihydrolipoyllysine + CO2 (R01701, EC 1.2.4.4). Catalysed by 2-oxoisovalerate dehydrogenase E1 component subunit alpha: pdhA; 2-oxoisovalerate dehydrogenase E1 component subunit beta: LQ772_13880; 2-oxoisovalerate dehydrogenase E1 component: LQ772_10195.
* 2-Oxobutanoate <=> 2-(alpha-Hydroxypropyl)thiamine diphosphate. 2-Oxobutanoate + Thiamin diphosphate <=> 2-(alpha-Hydroxypropyl)thiamine diphosphate + CO2 (R10996, EC 1.2.4.4). Catalysed by 2-oxoisovalerate dehydrogenase E1 component subunit alpha: pdhA; 2-oxoisovalerate dehydrogenase E1 component subunit beta: LQ772_13880; 2-oxoisovalerate dehydrogenase E1 component: LQ772_10195.
* 2-(alpha-Hydroxypropyl)thiamine diphosphate <=> Enzyme N6-(S-propyldihydrolipoyl)lysine. 2-(alpha-Hydroxypropyl)thiamine diphosphate + Enzyme N6-(lipoyl)lysine <=> Enzyme N6-(S-propyldihydrolipoyl)lysine + Thiamin diphosphate (R10997, EC 1.2.4.4). Catalysed by 2-oxoisovalerate dehydrogenase E1 component subunit alpha: pdhA; 2-oxoisovalerate dehydrogenase E1 component subunit beta: LQ772_13880; 2-oxoisovalerate dehydrogenase E1 component: LQ772_10195.
* (S)-3-Methyl-2-oxopentanoic acid <=> L-Isoleucine. L-Isoleucine + NAD+ + H2O <=> (S)-3-Methyl-2-oxopentanoic acid + Ammonia + NADH + H+ (R02196, EC 1.4.1.9). Catalysed by leucine dehydrogenase: LQ772_11740.
* (S)-3-Methyl-2-oxopentanoic acid <=> [Dihydrolipoyllysine-residue (2-methylpropanoyl)transferase] S-(2-methylbutanoyl)dihydrolipoyllysine. (S)-3-Methyl-2-oxopentanoic acid + Enzyme N6-(lipoyl)lysine <=> [Dihydrolipoyllysine-residue (2-methylpropanoyl)transferase] S-(2-methylbutanoyl)dihydrolipoyllysine + CO2 (R04225, EC 1.2.4.4). Catalysed by 2-oxoisovalerate dehydrogenase E1 component subunit alpha: pdhA; 2-oxoisovalerate dehydrogenase E1 component subunit beta: LQ772_13880; 2-oxoisovalerate dehydrogenase E1 component: LQ772_10195.
* (S)-2-Methylbutanoyl-CoA <=> [Dihydrolipoyllysine-residue (2-methylpropanoyl)transferase] S-(2-methylbutanoyl)dihydrolipoyllysine. (S)-2-Methylbutanoyl-CoA + Enzyme N6-(dihydrolipoyl)lysine <=> CoA + [Dihydrolipoyllysine-residue (2-methylpropanoyl)transferase] S-(2-methylbutanoyl)dihydrolipoyllysine (R03174, EC 2.3.1.168). Catalysed by 2-oxoisovalerate dehydrogenase E2 component (dihydrolipoyl transacylase): LQ772_13885.
* D-Fructose <=> D-Fructose 6-phosphate. ATP + D-Fructose <=> ADP + D-Fructose 6-phosphate (R00760, EC 2.7.1.4). Catalysed by fructokinase: LQ772_13140.
* D-Fructose 1-phosphate <=> Glycerone phosphate. D-Fructose 1-phosphate <=> Glycerone phosphate + D-Glyceraldehyde (R02568, EC 4.1.2.13). Catalysed by fructose-bisphosphate aldolase, class I: LQ772_13680.
* D-Mannose <=> D-Mannose 6-phosphate. Protein N(pi)-phospho-L-histidine + D-Mannose <=> Protein histidine + D-Mannose 6-phosphate (R02630, EC 2.7.1.191). Catalysed by mannose PTS system EIIA component: LQ772_02230.
* alpha-D-Glucose <=> beta-D-Glucose (R01602, EC 5.1.3.3). Catalysed by aldose 1-epimerase: LQ772_01090, LQ772_16275.
* beta-D-Glucose <=> beta-D-Glucose 6-phosphate. ATP + beta-D-Glucose <=> ADP + beta-D-Glucose 6-phosphate (R01600, EC 2.7.1.2). Catalysed by glucokinase: glk.
* CTP <=> CMP. CTP + H2O <=> CMP + Diphosphate (R00515, EC 3.6.1.9, 3.6.1.-). Catalysed by nucleoside triphosphate diphosphatase: mazG; nucleoside triphosphate pyrophosphatase: LQ772_11110.
* CMP <=> Cytosine. CMP + H2O <=> Cytosine + D-Ribose 5-phosphate (R00510, EC 3.2.2.10). Catalysed by pyrimidine/purine-5'-nucleotide nucleosidase: ppnN.
* CMP <=> Cytidine. CMP + H2O <=> Cytidine + Orthophosphate (R00511, EC 3.1.3.5). Catalysed by 5'-nucleotidase: LQ772_10225; 5'/3'-nucleotidase: surE.
* Cytidine <=> Uridine. Cytidine + H2O <=> Uridine + Ammonia (R01878, EC 3.5.4.5). Catalysed by cytidine deaminase: cdd (LQ772_03630).
* CDP <=> CMP. ATP + CMP <=> ADP + CDP (R00512, EC 2.7.4.25). Catalysed by CMP/dCMP kinase: cmk (LQ772_07055).
* dCTP <=> dUTP. dCTP + H2O <=> dUTP + Ammonia (R02325, EC 3.5.4.13). Catalysed by dCTP deaminase: dcd (LQ772_06035).
* dUDP <=> dUMP. ATP + dUMP <=> ADP + dUDP (R02098, EC 2.7.4.9). Catalysed by dTMP kinase: tmk.
* L-Serine <=> D-Serine (R00589, EC 5.1.1.10). Catalysed by amino-acid racemase: LQ772_05010.
* L-Serine <=> Dehydroalanine. L-Serine <=> Dehydroalanine + H2O (R00590, EC 4.3.1.17). Catalysed by L-serine dehydratase: LQ772_13185.
* L-Serine <=> L-Cysteine. L-Serine + Hydrogen sulfide <=> L-Cysteine + H2O (R00891, EC 4.2.1.22). Catalysed by cystathionine beta-synthase: LQ772_13595.
* L-Serine <=> 5,10-Methylenetetrahydromethanopterin. L-Serine + 5,6,7,8-Tetrahydromethanopterin <=> 5,10-Methylenetetrahydromethanopterin + Glycine + H2O (R09099, EC 2.1.2.1). Catalysed by glycine hydroxymethyltransferase: LQ772_13000.
* Chitin <=> N-Acetyl-D-glucosamine. Chitin + H2O <=> N-Acetyl-D-glucosamine + Chitin (R01206, EC 3.2.1.14). Catalysed by chitinase: LQ772_09310.
* N-Acetyl-D-glucosamine <=> N-Acetyl-alpha-D-glucosamine 1-phosphate. N-Acetyl-D-glucosamine + ATP <=> N-Acetyl-alpha-D-glucosamine 1-phosphate + ADP (R08968, EC 2.7.1.162, 2.7.1.-). Catalysed by N-acetylmuramate 1-kinase: LQ772_11160.
* Chitin <=> Chitobiose. Chitin + H2O <=> Chitobiose + Chitin (R02334, EC 3.2.1.14). Catalysed by chitinase: LQ772_09310.
* Chitobiose <=> N-Acetyl-D-glucosamine. Chitobiose + H2O <=> 2 N-Acetyl-D-glucosamine (R00022, EC 3.2.1.52). Catalysed by beta-N-acetylhexosaminidase: nagZ (LQ772_09055); hexosaminidase: LQ772_16120.
* Uroporphyrinogen I <=> Coproporphyrinogen I. Uroporphyrinogen I <=> Coproporphyrinogen I + 4 CO2 (R04972, EC 4.1.1.37). Catalysed by uroporphyrinogen decarboxylase: hemE.
* Heme <=> Heme O. Heme + H2O + trans,trans-Farnesyl diphosphate <=> Heme O + Diphosphate (R07411, EC 2.5.1.141). Catalysed by heme o synthase: cyoE (LQ772_15235).
* Heme O <=> Heme A. Heme O + H2O + 2 Acceptor <=> Heme A + 2 Reduced acceptor (R07412, EC 1.17.99.9). Catalysed by heme a synthase: LQ772_15245.
* L-Proline <=> Hydroxyproline. L-Proline + 2-Oxoglutarate + Oxygen <=> Hydroxyproline + Succinate + CO2 (R01252, EC 1.14.11.2). Catalysed by prolyl 4-hydroxylase: LQ772_14510.
* Hydroxyproline <=> L-1-Pyrroline-3-hydroxy-5-carboxylate. Hydroxyproline + NAD+ <=> L-1-Pyrroline-3-hydroxy-5-carboxylate + NADH + H+ (R03291, EC 1.5.1.2). Catalysed by pyrroline-5-carboxylate reductase: proC.
* Hydroxyproline <=> L-1-Pyrroline-3-hydroxy-5-carboxylate. Hydroxyproline + NADP+ <=> L-1-Pyrroline-3-hydroxy-5-carboxylate + NADPH + H+ (R03293, EC 1.5.1.2). Catalysed by pyrroline-5-carboxylate reductase: proC.
* alpha-D-Ribose 1-phosphate <=> D-Ribose 5-phosphate (R01057, EC 5.4.2.2). Catalysed by phosphomannomutase / phosphoglucomutase: LQ772_16420.
* UMP <=> UTP. UTP + H2O <=> UMP + Diphosphate (R00662, EC 3.6.1.9, 3.6.1.-). Catalysed by nucleoside triphosphate diphosphatase: mazG; nucleoside triphosphate pyrophosphatase: LQ772_11110.
* UMP <=> Uridine. UMP + H2O <=> Uridine + Orthophosphate (R00963, EC 3.1.3.5). Catalysed by 5'-nucleotidase: LQ772_10225; 5'/3'-nucleotidase: surE.
* UMP <=> Uracil. UMP + Diphosphate <=> Uracil + 5-Phospho-alpha-D-ribose 1-diphosphate (R00966, EC 2.4.2.9). Catalysed by uracil phosphoribosyltransferase: upp (LQ772_11820).
* UMP <=> Uracil. UMP + H2O <=> Uracil + D-Ribose 5-phosphate (R12955, EC 3.2.2.10). Catalysed by pyrimidine/purine-5'-nucleotide nucleosidase: ppnN.
* Riboflavin <=> FMN. FMN + H2O <=> Riboflavin + Orthophosphate (R00548, EC 3.1.3.102). Catalysed by FMN hydrolase / 5-amino-6-(5-phospho-D-ribitylamino)uracil phosphatase: LQ772_14275.
* Thiamin diphosphate <=> Thiamin monophosphate. Thiamin diphosphate + H2O <=> Thiamin monophosphate + Orthophosphate (R00615, EC 3.6.1.-). Catalysed by ribosome biogenesis GTPase / thiamine phosphate phosphatase: rsgA.
* Thiamin diphosphate <=> Thiamin triphosphate. Thiamin diphosphate + ADP <=> Thiamin triphosphate + AMP (R11319, EC 2.7.4.3). Catalysed by adenylate kinase: LQ772_14485.
* Inositol 1-phosphate <=> myo-Inositol. Inositol 1-phosphate + H2O <=> myo-Inositol + Orthophosphate (R01185, EC 3.1.3.25). Catalysed by myo-inositol-1(or 4)-monophosphatase: LQ772_02325.
* Menaquinone <=> Menaquinol. Menaquinone + H+ + NADH <=> Menaquinol + NAD+ (R02964, EC 1.6.5.2). Catalysed by NAD(P)H dehydrogenase (quinone): wrbA (LQ772_03705).
* 2-Polyprenyl-6-methoxyphenol <=> 2-Polyprenyl-6-methoxy-1,4-benzoquinone. 2-Polyprenyl-6-methoxyphenol + Oxygen <=> 2-Polyprenyl-6-methoxy-1,4-benzoquinone + H2O (R08773, EC 1.14.13.-). Catalysed by 2-octaprenyl-6-methoxyphenol hydroxylase: ubiH.
* 2-Polyprenyl-6-methoxy-1,4-benzoquinone <=> 2-Polyprenyl-3-methyl-6-methoxy-1,4-benzoquinone. 2-Polyprenyl-6-methoxy-1,4-benzoquinone + S-Adenosyl-L-methionine <=> 2-Polyprenyl-3-methyl-6-methoxy-1,4-benzoquinone + S-Adenosyl-L-homocysteine (R08774). Catalysed by demethylmenaquinone methyltransferase / 2-methoxy-6-polyprenyl-1,4-benzoquinol methylase: ubiE.
* 2-Polyprenyl-3-methyl-6-methoxy-1,4-benzoquinone <=> 2-Polyprenyl-3-methyl-5-hydroxy-6-methoxy-1,4-benzoquinone. 2-Polyprenyl-3-methyl-6-methoxy-1,4-benzoquinone + Reduced acceptor + Oxygen <=> 2-Polyprenyl-3-methyl-5-hydroxy-6-methoxy-1,4-benzoquinone + Acceptor + H2O (R08775, EC 1.14.13.-). Catalysed by 3-demethoxyubiquinol 3-hydroxylase: LQ772_02185; 3-demethoxyubiquinol 3-hydroxylase: coq7, LQ772_05930.
* Links Ubiquinol and Ubiquinone. 2 Ubiquinol + Oxygen + 4 H+ <=> 2 Ubiquinone + 2 H2O + 4 H+ (R11325, EC 7.1.1.7). Catalysed by cytochrome bd ubiquinol oxidase subunit I: LQ772_01415; cytochrome bd ubiquinol oxidase subunit II: cydB (LQ772_01420).
* meso-2,6-Diaminoheptanedioate <=> UDP-N-acetylmuramoyl-L-alanyl-gamma-D-glutamyl-meso-2,6-diaminopimelate. ATP + UDP-N-acetylmuramoyl-L-alanyl-D-glutamate + meso-2,6-Diaminoheptanedioate <=> ADP + Orthophosphate + UDP-N-acetylmuramoyl-L-alanyl-gamma-D-glutamyl-meso-2,6-diaminopimelate (R02788, EC 6.3.2.13). Catalysed by UDP-N-acetylmuramoyl-L-alanyl-D-glutamate--2,6-diaminopimelate ligase: LQ772_02065.
* UDP-N-acetylmuramoyl-L-alanyl-gamma-D-glutamyl-meso-2,6-diaminopimelate <=> UDP-N-acetylmuramoyl-L-alanyl-D-glutamyl-6-carboxy-L-lysyl-D-alanyl-D-alanine. ATP + UDP-N-acetylmuramoyl-L-alanyl-gamma-D-glutamyl-meso-2,6-diaminopimelate + D-Alanyl-D-alanine <=> ADP + Orthophosphate + UDP-N-acetylmuramoyl-L-alanyl-D-glutamyl-6-carboxy-L-lysyl-D-alanyl-D-alanine (R04617, EC 6.3.2.10). Catalysed by UDP-N-acetylmuramoyl-tripeptide--D-alanyl-D-alanine ligase: LQ772_02070.
* UDP-N-acetylmuramoyl-L-alanyl-D-glutamyl-6-carboxy-L-lysyl-D-alanyl-D-alanine <=> Undecaprenyl-diphospho-N-acetylmuramoyl-L-alanyl-D-glutamyl-meso-2,6-diaminopimeloyl-D-alanyl-D-alanine. UDP-N-acetylmuramoyl-L-alanyl-D-glutamyl-6-carboxy-L-lysyl-D-alanyl-D-alanine + di-trans,poly-cis-Undecaprenyl phosphate <=> UMP + Undecaprenyl-diphospho-N-acetylmuramoyl-L-alanyl-D-glutamyl-meso-2,6-diaminopimeloyl-D-alanyl-D-alanine (R05630, EC 2.7.8.13). Catalysed by phospho-N-acetylmuramoyl-pentapeptide-transferase: mraY (LQ772_02075).
* Undecaprenyl-diphospho-N-acetylmuramoyl-L-alanyl-D-glutamyl-meso-2,6-diaminopimeloyl-D-alanyl-D-alanine <=> Undecaprenyl-diphospho-N-acetylmuramoyl-(N-acetylglucosamine)-L-alanyl-D-glutamyl-meso-2,6-diaminopimeloyl-D-alanyl-D-alanine. Undecaprenyl-diphospho-N-acetylmuramoyl-L-alanyl-D-glutamyl-meso-2,6-diaminopimeloyl-D-alanyl-D-alanine + UDP-N-acetyl-alpha-D-glucosamine <=> Undecaprenyl-diphospho-N-acetylmuramoyl-(N-acetylglucosamine)-L-alanyl-D-glutamyl-meso-2,6-diaminopimeloyl-D-alanyl-D-alanine + UDP (R05032, EC 2.4.1.227). Catalysed by UDP-N-acetylglucosamine--N-acetylmuramyl-(pentapeptide) pyrophosphoryl-undecaprenol N-acetylglucosamine transferase: murG (LQ772_02085).
* UDP-glucose <=> D-Glucose 1-phosphate. UDP-glucose + H2O <=> UMP + D-Glucose 1-phosphate (R00287, EC 3.6.1.9). Catalysed by nucleoside triphosphate diphosphatase: mazG.
* Sucrose <=> D-Glucose + D-Fructose. Sucrose + H2O <=> D-Fructose + D-Glucose (R00801, EC 3.2.1.20). Catalysed by alpha-glucosidase: LQ772_07715.
* alpha,alpha-Trehalose <=> D-Glucose. alpha,alpha-Trehalose + H2O <=> 2 D-Glucose (R00010, EC 3.2.1.28). Catalysed by alpha,alpha-trehalase: LQ772_10760, treF (LQ772_16250).
* UDP-glucose <=> alpha,alpha'-Trehalose 6-phosphate. UDP-glucose + alpha-D-Glucose 6-phosphate <=> UDP + alpha,alpha'-Trehalose 6-phosphate (R02737, EC 2.4.1.15). Catalysed by trehalose 6-phosphate synthase: otsA (LQ772_02435).
* alpha,alpha'-Trehalose 6-phosphate <=> alpha,alpha-Trehalose. alpha,alpha'-Trehalose 6-phosphate + H2O <=> alpha,alpha-Trehalose + Orthophosphate (R02778, EC 3.1.3.12). Catalysed by trehalose 6-phosphate phosphatase: otsB (LQ772_02440).
* Cellobiose <=> D-Glucose. Cellobiose + H2O <=> 2 D-Glucose (R00306, EC 3.2.1.21). Catalysed by beta-glucosidase: bglX.
* Cellodextrin <=> Cellobiose. Cellodextrin + (n-2) H2O <=> (n-2) D-Glucose + Cellobiose (R02887, EC 3.2.1.21). Catalysed by beta-glucosidase: bglX.
* beta-D-Glucoside <=> D-Glucose. beta-D-Glucoside + H2O <=> D-Glucose + ROH (R03527, EC 3.2.1.21). Catalysed by beta-glucosidase: bglX.
* D-Glucuronolactone <=> D-Glucarate. D-Glucuronolactone + NAD+ + 2 H2O <=> D-Glucarate + NADH + H+ (R02957, EC 1.2.1.3). Catalysed by aldehyde dehydrogenase (NAD+): LQ772_09610.
* O-Succinyl-L-homoserine <=> 2-Oxobutanoate. O-Succinyl-L-homoserine + H2O <=> 2-Oxobutanoate + Succinate + Ammonia (R00999, EC 2.5.1.48). Catalysed by cystathionine gamma-synthase: metB.
* O-Succinyl-L-homoserine <=> L-Homocysteine. O-Succinyl-L-homoserine + Hydrogen sulfide <=> L-Homocysteine + Succinate (R01288, EC 2.5.1.48). Catalysed by cystathionine gamma-synthase: metB.
* Indole-3-acetaldehyde <=> Indole-3-acetate. Indole-3-acetaldehyde + NAD+ + H2O <=> Indole-3-acetate + NADH + H+ (R02678, EC 1.2.1.3). Catalysed by aldehyde dehydrogenase (NAD+): LQ772_09610.
* (Indol-3-yl)acetamide <=> Indole-3-acetate. (Indol-3-yl)acetamide + H2O <=> Indole-3-acetate + Ammonia (R03096, EC 3.5.1.4). Catalysed by amidase: LQ772_04065.
* L-Formylkynurenine <=> Formylanthranilate. L-Formylkynurenine + H2O <=> Formylanthranilate + L-Alanine (R03936, EC 3.7.1.3). Catalysed by kynureninase: kynU.
* Anthranilate <=> L-Kynurenine. L-Kynurenine + H2O <=> Anthranilate + L-Alanine (R00987, EC 3.7.1.3). Catalysed by kynureninase: kynU.
* 3-Hydroxyanthranilate <=> Cinnavalininate. 2 3-Hydroxyanthranilate + 4 Oxygen <=> Cinnavalininate + 2 Superoxide + 2 Hydrogen peroxide + 2 H+ (R02670, EC 1.11.1.6). Catalysed by catalase: LQ772_17325.
* Nicotinate D-ribonucleotide <=> Nicotinate. Nicotinate D-ribonucleotide + Diphosphate + ADP + Orthophosphate <=> Nicotinate + 5-Phospho-alpha-D-ribose 1-diphosphate + ATP + H2O + H+ (R01724, EC 6.3.4.21). Catalysed by nicotinate phosphoribosyltransferase: pncB (LQ772_12240).
* Nicotinate <=> Nicotinamide. Nicotinamide + H2O <=> Nicotinate + Ammonia (R01268, EC 3.5.1.19). Catalysed by nicotinamidase/pyrazinamidase: pncA (LQ772_14020).
* Nicotinate D-ribonucleotide <=> Deamino-NAD+. Deamino-NAD+ + H2O <=> AMP + Nicotinate D-ribonucleotide (R03004, EC 3.6.1.22, 3.6.1.9). Catalysed by NAD+ diphosphatase: nudC (LQ772_00190); nucleoside triphosphate diphosphatase: mazG.
* Nicotinate D-ribonucleotide <=> Nicotinate D-ribonucleoside. Nicotinate D-ribonucleotide + H2O <=> Nicotinate D-ribonucleoside + Orthophosphate (R03346, EC 3.1.3.5). Catalysed by 5'-nucleotidase: LQ772_10225; 5'/3'-nucleotidase: surE.
* NAD+ <=> NADP+. ATP + NAD+ <=> ADP + NADP+ (R00104, EC 2.7.1.23). Catalysed by NAD+ kinase: LQ772_10230.
* NAD+ <=> NADP+. NADPH + NAD+ + H+ <=> NADP+ + NADH + H+ (R13176, EC 7.1.1.1). Catalysed by proton-translocating NAD(P)+ transhydrogenase subunit alpha: LQ772_03635, LQ772_03655; proton-translocating NAD(P)+ transhydrogenase subunit beta: LQ772_03660.
* dGDP <=> dGTP. dGTP + Pyruvate <=> dGDP + Phosphoenolpyruvate (R01858, EC 2.7.1.40). Catalysed by pyruvate kinase: pyk.
* dGDP <=> dGMP. ATP + dGMP <=> ADP + dGDP (R02090, EC 2.7.4.8). Catalysed by guanylate kinase: gmk.
* dCDP <=> dCMP. ATP + dCMP <=> ADP + dCDP (R01665, EC 2.7.4.25). Catalysed by CMP/dCMP kinase: cmk.
* 4-Methyl-2-oxopentanoate <=> L-Leucine. L-Leucine + H2O + NAD+ <=> 4-Methyl-2-oxopentanoate + Ammonia + NADH + H+ (R01088, EC 1.4.1.9). Catalysed by leucine dehydrogenase: LQ772_11740.
* Links Enzyme N6-(lipoyl)lysine + 4-Methyl-2-oxopentanoate and [Dihydrolipoyllysine-residue (2-methylpropanoyl)transferase] S-(3-methylbutanoyl)dihydrolipoyllysine. 4-Methyl-2-oxopentanoate + Enzyme N6-(lipoyl)lysine <=> [Dihydrolipoyllysine-residue (2-methylpropanoyl)transferase] S-(3-methylbutanoyl)dihydrolipoyllysine + CO2 (R01702, EC 1.2.4.4). Catalysed by 2-oxoisovalerate dehydrogenase E1 component subunit alpha: pdhA; 2-oxoisovalerate dehydrogenase E1 component subunit beta: LQ772_13880; 2-oxoisovalerate dehydrogenase E1 component: LQ772_10195.
* L-Alanine <=> Pyruvate. L-Alanine + NAD+ + H2O <=> Pyruvate + Ammonia + NADH + H+ (R00396, EC 1.4.1.1). Catalysed by alanine dehydrogenase: ald (LQ772_09030).
* L-Alanine <=> D-Alanine (R00401, EC 5.1.1.1). Catalysed by alanine racemase: alr (LQ772_05215).
* 4-Guanidinobutanamide <=> 4-Guanidinobutanoate. 4-Guanidinobutanamide + H2O <=> 4-Guanidinobutanoate + Ammonia (R03180, EC 3.5.1.4). Catalysed by amidase: LQ772_04065.
* L-Arginine <=> D-Arginine (R00567, EC 5.1.1.10). Catalysed by amino-acid racemase: LQ772_05010.
* Indole <=> L-Tryptophan. L-Serine + Indole <=> L-Tryptophan + H2O (R00674, EC 4.2.1.20). Catalysed by tryptophan synthase alpha chain: trpA; tryptophan synthase beta chain: trpB.
* Pyridoxal phosphate <=> Pyridoxamine phosphate. Pyridoxamine phosphate + H2O + Oxygen <=> Pyridoxal phosphate + Ammonia + Hydrogen peroxide (R00277, EC 1.4.3.5). Catalysed by pyridoxamine 5'-phosphate oxidase: pdxH.
* D-Glucono-1,5-lactone <=> beta-D-Glucose. beta-D-Glucose + NAD+ <=> D-Glucono-1,5-lactone + NADH + H+ (R01520, EC 1.1.1.47). Catalysed by glucose 1-dehydrogenase: LQ772_16245.
* D-Glucono-1,5-lactone <=> beta-D-Glucose. beta-D-Glucose + NADP+ <=> D-Glucono-1,5-lactone + NADPH + H+ (R01521, EC 1.1.1.47). Catalysed by glucose 1-dehydrogenase: LQ772_16245.
* D-Glucono-1,5-lactone <=> D-Glucose. D-Glucose + Ubiquinone <=> D-Glucono-1,5-lactone + Ubiquinol (R06620, EC 1.1.5.2). Catalysed by quinoprotein glucose dehydrogenase: LQ772_07665.
* D-Gluconic acid <=> 6-Phospho-D-gluconate. ATP + D-Gluconic acid <=> ADP + 6-Phospho-D-gluconate (R01737, EC 2.7.1.12). Catalysed by gluconokinase: LQ772_16980.
* O-Phospho-L-serine <=> L-Cysteine. O-Phospho-L-serine + Hydrogen sulfide <=> L-Cysteine + Orthophosphate (R07274, EC 2.5.1.47). Catalysed by cysteine synthase: LQ772_07525, cysK.
* Thymine <=> Thymidine. Thymidine + Orthophosphate <=> Thymine + 2-Deoxy-D-ribose 1-phosphate (R01570, EC 2.4.2.4). Catalysed by thymidine phosphorylase: LQ772_08410.
* Thymidine <=> dTMP. ATP + Thymidine <=> ADP + dTMP (R01567, EC 2.7.1.21). Catalysed by thymidine kinase: LQ772_15430.
* dTTP <=> dTMP. dTTP + H2O <=> dTMP + Diphosphate (R11323, EC 3.6.1.9, 3.6.1.-). Catalysed by nucleoside triphosphate diphosphatase: mazG; nucleoside triphosphate pyrophosphatase: LQ772_11110.
* dTMP <=> Thymine. dTMP + H2O <=> Thymine + 2-Deoxy-D-ribose 1-phosphate (R12956, EC 3.2.2.10). Catalysed by pyrimidine/purine-5'-nucleotide nucleosidase: ppnN.
* Thymidine <=> dTMP. dTMP + H2O <=> Thymidine + Orthophosphate (R01569, EC 3.1.3.5). Catalysed by 5'-nucleotidase: LQ772_10225; 5'/3'-nucleotidase: surE.
* 7,8-Diaminononanoate <=> 8-Amino-7-(carboxyamino)nonanoate. 7,8-Diaminononanoate + CO2 <=> 8-Amino-7-(carboxyamino)nonanoate (R12933, EC 6.3.3.3). Catalysed by dethiobiotin synthetase: bioD.
* 3-Hydroxypimeloyl-CoA <=> 3-Oxopimeloyl-CoA. 3-Hydroxypimeloyl-CoA + NAD+ <=> 3-Oxopimeloyl-CoA + NADH + H+ (R05305, EC 1.1.1.35). Catalysed by 3-hydroxyacyl-CoA dehydrogenase / enoyl-CoA hydratase / 3-hydroxybutyryl-CoA epimerase: LQ772_09140; 3-hydroxyacyl-CoA dehydrogenase: LQ772_08695.
* 3-Oxopimeloyl-CoA <=> Glutaryl-CoA. 3-Oxopimeloyl-CoA + CoA <=> Glutaryl-CoA + Acetyl-CoA (R05586, EC 2.3.1.16). Catalysed by acetyl-CoA acyltransferase: LQ772_08700.
* Biotin <=> Biotinyl-5'-AMP. ATP + Biotin <=> Diphosphate + Biotinyl-5'-AMP (R01074, EC 6.3.4.15). Catalysed by BirA family transcriptional regulator, biotin operon repressor / biotin---[acetyl-CoA-carboxylase] ligase: LQ772_13930.
* Biotinyl-5'-AMP <=> Holo-[carboxylase]. Biotinyl-5'-AMP + Apo-[carboxylase] <=> AMP + Holo-[carboxylase] (R05145, EC 6.3.4.15). Catalysed by BirA family transcriptional regulator, biotin operon repressor / biotin---[acetyl-CoA-carboxylase] ligase: LQ772_13930.
* HCO3- <=> CO2. HCO3- + H+ <=> CO2 + H2O (R10092, EC 4.2.1.1). Catalysed by carbonic anhydrase: can (LQ772_10975).
* alpha-Maltose 1-phosphate <=> Amylose. alpha-Maltose 1-phosphate + Amylose(n) <=> Orthophosphate + Amylose(n+2) (R09994, EC 2.4.99.16). Catalysed by starch synthase (maltosyl-transferring): LQ772_08615.
* Starch <=> Dextrin. Starch <=> Dextrin + Maltose (R02112, EC 3.2.1.1). Catalysed by alpha-amylase: LQ772_07705; maltose alpha-D-glucosyltransferase / alpha-amylase: treS (LQ772_08610).
* Maltodextrin <=> Maltose. Maltodextrin + H2O <=> Maltose (R11262, EC 3.2.1.1). Catalysed by alpha-amylase: LQ772_07705; maltose alpha-D-glucosyltransferase / alpha-amylase: treS.
* Maltose <=> D-Glucose. Maltose + H2O <=> 2 D-Glucose (R00028, EC 3.2.1.20). Catalysed by alpha-glucosidase: LQ772_07715.
* Maltose <=> alpha,alpha-Trehalose (R01557, EC 5.4.99.16). Catalysed by maltose alpha-D-glucosyltransferase / alpha-amylase: treS.
* Maltose <=> D-Glucose. Amylose + n D-Glucose <=> n Maltose (R05196, EC 2.4.1.25). Catalysed by 4-alpha-glucanotransferase: malQ.
* S-Adenosyl-L-homocysteine <=> S-Inosyl-L-homocysteine. S-Adenosyl-L-homocysteine + H2O <=> S-Inosyl-L-homocysteine + Ammonia (R00193, EC 3.5.4.28). Catalysed by 5-methylthioadenosine/S-adenosylhomocysteine deaminase: LQ772_05270.
* 7,8-Dihydrobiopterin <=> Biopterin. 7,8-Dihydrobiopterin + NADP+ <=> Biopterin + NADPH + H+ (R12644, EC 1.5.1.33). Catalysed by pteridine reductase: LQ772_15155.
* Tetrahydrobiopterin <=> Biopterin. Tetrahydrobiopterin + 2 NADP+ <=> Biopterin + 2 NADPH + 2 H+ (R01812, EC 1.5.1.33). Catalysed by pteridine reductase: LQ772_15155.
* Tetrahydrobiopterin <=> 4a-Hydroxytetrahydrobiopterin. L-Phenylalanine + Tetrahydrobiopterin + Oxygen <=> L-Tyrosine + 4a-Hydroxytetrahydrobiopterin (R07211, EC 1.14.16.1). Catalysed by phenylalanine-4-hydroxylase: phhA.
* 4a-Hydroxytetrahydrobiopterin <=> Dihydrobiopterin. 4a-Hydroxytetrahydrobiopterin <=> Dihydrobiopterin + H2O (R04734, EC 4.2.1.96). Catalysed by 4a-hydroxytetrahydrobiopterin dehydratase: LQ772_08845.
* Tetrahydrobiopterin <=> 7,8-Dihydrobiopterin. Tetrahydrobiopterin + NADP+ <=> 7,8-Dihydrobiopterin + NADPH + H+ (R11765, EC 1.5.1.3, 1.5.1.33). Catalysed by dihydrofolate reductase: LQ772_04415; pteridine reductase: LQ772_15155.
* Naringenin <=> Naringenin 7-O-beta-D-glucoside. Naringenin 7-O-beta-D-glucoside + H2O <=> Naringenin + beta-D-Glucose (R13081, EC 3.2.1.21). Catalysed by beta-glucosidase: bglX.
* (S)-4-Hydroxymandelonitrile <=> Dhurrin. Dhurrin + H2O <=> (S)-4-Hydroxymandelonitrile + beta-D-Glucose (R10035, EC 3.2.1.21). Catalysed by beta-glucosidase: bglX.
* S-(Hydroxymethyl)glutathione <=> S-Formylglutathione. S-(Hydroxymethyl)glutathione + NAD+ <=> S-Formylglutathione + NADH + H+ (R06983, EC 1.1.1.284). Catalysed by S-(hydroxymethyl)glutathione dehydrogenase / alcohol dehydrogenase: LQ772_15595.
* S-Formylglutathione <=> Formate. S-Formylglutathione + H2O <=> Formate + Glutathione (R00527, EC 3.1.2.12). Catalysed by S-formylglutathione hydrolase: fghA (LQ772_11035).
* Propanoate <=> Propanoyl-CoA. ATP + Propanoate + CoA <=> AMP + Diphosphate + Propanoyl-CoA (R00925, EC 6.2.1.1). Catalysed by acetyl-CoA synthetase: acs.
* Propanoate <=> Propanoyl phosphate. ATP + Propanoate <=> ADP + Propanoyl phosphate (R01353, EC 2.7.2.1). Catalysed by acetate kinase: LQ772_08490.
* D-Tagatose 6-phosphate <=> D-Tagatose 1,6-bisphosphate. D-Tagatose 6-phosphate + ATP <=> D-Tagatose 1,6-bisphosphate + ADP (R03236, EC 2.7.1.11). Catalysed by ATP-dependent phosphofructokinase / diphosphate-dependent phosphofructokinase: LQ772_14490.
* myo-Inositol 4-phosphate <=> myo-Inositol. myo-Inositol 4-phosphate + H2O <=> myo-Inositol + Orthophosphate (R01186, EC 3.1.3.25). Catalysed by myo-inositol-1(or 4)-monophosphatase: LQ772_02325.
* N-Carbamoylputrescine <=> Putrescine. N-Carbamoylputrescine + H2O <=> Putrescine + CO2 + Ammonia (R01152, EC 3.5.1.53). Catalysed by N-carbamoylputrescine amidase: LQ772_08820.
* 4-Aminobutyraldehyde <=> 4-Aminobutanoate. 4-Aminobutyraldehyde + NADP+ + H2O <=> 4-Aminobutanoate + NADPH + H+ (R01986, EC 1.2.1.3). Catalysed by aldehyde dehydrogenase (NAD+): LQ772_09610.
* 4-Aminobutyraldehyde <=> 4-Aminobutanoate. 4-Aminobutyraldehyde + NAD+ + H2O <=> 4-Aminobutanoate + NADH + H+ (R02549, EC 1.2.1.3). Catalysed by aldehyde dehydrogenase (NAD+): LQ772_09610.
* 3,4-Dihydroxymandelaldehyde <=> 3,4-Dihydroxyphenylethyleneglycol. 3,4-Dihydroxyphenylethyleneglycol + NAD+ <=> 3,4-Dihydroxymandelaldehyde + NADH + H+ (R04880, EC 1.1.1.1). Catalysed by S-(hydroxymethyl)glutathione dehydrogenase / alcohol dehydrogenase: LQ772_15595; alcohol dehydrogenase, propanol-preferring: LQ772_08445.
* L-Glutamate 5-semialdehyde <=> L-Glutamate. L-Glutamate 5-semialdehyde + NAD+ + H2O <=> L-Glutamate + NADH + H+ (R00245, EC 1.2.1.88). Catalysed by RHH-type transcriptional regulator, proline utilization regulon repressor / proline dehydrogenase / delta 1-pyrroline-5-carboxylate dehydrogenase: putA.
* 3'-Phosphoadenylyl sulfate <=> Adenylyl sulfate. 3'-Phosphoadenylyl sulfate + H2O <=> Adenylyl sulfate + Orthophosphate (R00508, EC 3.1.3.7). Catalysed by 3'(2'), 5'-bisphosphate nucleotidase: cysQ (LQ772_04330).
* Raffinose <=> Sucrose. Raffinose + H2O <=> D-Galactose + Sucrose (R01103, EC 3.2.1.22). Catalysed by alpha-galactosidase: LQ772_09475.
* Melibiose <=> D-Glucose. Melibiose + H2O <=> D-Galactose + D-Glucose (R01101, EC 3.2.1.22). Catalysed by alpha-galactosidase: LQ772_09475.
* D-Gal alpha 1->6D-Gal alpha 1->6D-Glucose <=> D-Galactose. D-Gal alpha 1->6D-Gal alpha 1->6D-Glucose + H2O <=> D-Galactose + Melibiose (R05549, EC 3.2.1.22). Catalysed by alpha-galactosidase: LQ772_09475.
* Raffinose <=> Stachyose. Stachyose + H2O <=> Raffinose + D-Galactose (R03634, EC 3.2.1.22). Catalysed by alpha-galactosidase: LQ772_09475.
* sn-Glycerol 3-phosphate <=> Glycerone phosphate. sn-Glycerol 3-phosphate + NAD+ <=> Glycerone phosphate + NADH + H+ (R00842, EC 1.1.1.94). Catalysed by glycerol-3-phosphate dehydrogenase (NAD(P)+): LQ772_15345.
* sn-Glycerol 3-phosphate <=> Glycerone phosphate. sn-Glycerol 3-phosphate + NADP+ <=> Glycerone phosphate + NADPH + H+ (R00844, EC 1.1.1.94). Catalysed by glycerol-3-phosphate dehydrogenase (NAD(P)+): LQ772_15345.
* 1-Organyl-2-lyso-sn-glycero-3-phosphocholine <=> 1-Radyl-2-acyl-sn-glycero-3-phosphocholine. 1-Radyl-2-acyl-sn-glycero-3-phosphocholine + H2O <=> 1-Organyl-2-lyso-sn-glycero-3-phosphocholine + Carboxylate (R07387, EC 3.1.1.4). Catalysed by phospholipase A1/A2: LQ772_12220.
* 1,2-Diacyl-sn-glycerol <=> Phosphatidate. ATP + 1,2-Diacyl-sn-glycerol <=> ADP + Phosphatidate (R02240, EC 2.7.1.107). Catalysed by diacylglycerol kinase (ATP): LQ772_11925.
* N-Acetyl-D-glucosamine 6-phosphate <=> D-Glucosamine 6-phosphate. N-Acetyl-D-glucosamine 6-phosphate + H2O <=> D-Glucosamine 6-phosphate + Acetate (R02059, EC 3.5.1.25). Catalysed by N-acetylglucosamine-6-phosphate deacetylase: nagA (LQ772_16150).

Name of this pathway: Metabolic pathways - Frateuria edaphi
KEGG pathway fed01100
